One subsystem of 1816695.3 (emmamglass/ProbioticsAndWomensHealth), a genome-scale metabolic model of Bacillus tuaregi: 8 reactions and 12 genes.
The model file names no subsystems; reactions are grouped by the subsystem or pathway that their identifiers have in BiGG, VMH, KEGG or MetaCyc, so a group may be only a fragment of its pathway.
The model names genes by KEGG entries, such as aamy:GFC30_272. These are probably homologs, not this organism's own genes.

1. butanal dehydrogenase, EC 1.2.1.10, 1.2.1.57, 1.2.1.87
   Butanal + NAD + CoA <-> NADH + H+ + Butyryl-CoA  (cytosol)
   Genes: aamy:GFC30_272 or bko:CKF48_08555 or agn:AFK25_14395

2. Butanoyl-CoA:acetate CoA-transferase, EC 2.8.3.8
   Acetate + Butyryl-CoA <-> Acetyl-CoA + Butyrate  (cytosol)
   Genes: bon:A361_18700 or bon:A361_18695

3. RXN-8889, EC 2.8.3.-
   4-Hydroxybutanoate + Acetyl-CoA <-> 4-Hydroxybutyryl-CoA + Acetate  (cytosol)
   Genes: carc:NY10_1482 or baci:B1NLA3E_11695

4. Atp:Butanoate 1-Phosphotransferase, EC 2.7.2.7
   Butyrate + ATP <-> Butanoylphosphate + ADP  (cytosol)
   Genes: gst:HW35_03900

5. Maleate cis-trans-isomerase, EC 5.2.1.1
   Maleate <-> Fumarate  (cytosol)
   Genes: pmeg:FNZ07_24210

6. rxn02527, EC 1.1.1.-
   NADH + H+ + Butanal <-> n-Butanol + NAD  (cytosol)
   Genes: salq:SYNTR_1647 or asoc:CB4_02242

7. ENZRXN-201-RXN, EC 1.1.1.-
   NADPH + H+ + Butanal <-> NADP + n-Butanol  (cytosol)
   Genes: salq:SYNTR_1647 or asoc:CB4_02242

8. (R)-Malate:NAD+ oxidoreductase (decarboxylating), EC 1.1.1.83
   D-Malate + NAD <-> NADH + CO2 + Pyruvate  (cytosol)
   Genes: nmk:CHR53_02275

Subsystem: Butanoate metabolism